# Cardiolipin Biosynthesis CL(18:1(9Z)/18:1(9Z)/22:5(7Z,10Z,13Z,16Z,19Z)/20:4(5Z,8Z,11Z,14Z)) (SMP0094553, PW095574)

Organism: Rattus norvegicus
Category: Metabolic

## Reactions
1. NADH + Dihydroxyacetone phosphate + Hydrogen Ion => NAD + Glycerol 3-phosphate; enzyme: Glycerol-3-phosphate dehydrogenase [NAD(+)], cytoplasmic (Gpd1l)
2. Oleoyl-CoA + Glycerol 3-phosphate => Coenzyme A + LPA(18:1(9Z)/0:0); enzyme: Glycerol-3-phosphate acyltransferase 2, mitochondrial (Gpat2)
3. LPA(18:1(9Z)/0:0) + Oleoyl-CoA => Coenzyme A + PA(18:1(9Z)/18:1(9Z)); enzyme: 1-acylglycerol-3-phosphate O-acyltransferase 1
4. Transport: PA(18:1(9Z)/18:1(9Z)) [Mitochondrial Outer Membrane] => PA(18:1(9Z)/18:1(9Z)) [Mitochondrial Inner Membrane]
5. Cytidine triphosphate + PA(18:1(9Z)/18:1(9Z)) => CDP-DG(18:1(9Z)/18:1(9Z)) + Pyrophosphate; enzyme: Phosphatidate cytidylyltransferase (Cds2); EC 2.7.7.41
6. CDP-DG(18:1(9Z)/18:1(9Z)) + Glycerol 3-phosphate => Cytidine monophosphate + PGP(18:1(9Z)/18:1(9Z)); enzyme: CDP-diacylglycerol--glycerol-3-phosphate 3-phosphatidyltransferase (Pgs1); EC 2.7.8.5
7. Water + PGP(18:1(9Z)/18:1(9Z)) => PG(18:1(9Z)/18:1(9Z)) + Phosphate; enzyme: Phosphatidylglycerophosphatase and protein-tyrosine phosphatase 1 (Ptpmt1)
8. PG(18:1(9Z)/18:1(9Z)) + CDP-DG(22:5(7Z,10Z,13Z,16Z,19Z)/20:4(5Z,8Z,11Z,14Z)) => Cytidine monophosphate + CL(18:1(9Z)/18:1(9Z)/22:5(7Z,10Z,13Z,16Z,19Z)/20:4(5Z,8Z,11Z,14Z)); enzyme: Cardiolipin synthase (CMP-forming) (Crls1)

## Linked pathways
Glycolysis via Dihydroxyacetone phosphate

## Proteins
Phosphatidate cytidylyltransferase (Cds2, G3V8W2); Phosphatidylglycerophosphatase and protein-tyrosine phosphatase 1 (Ptpmt1, G3V7B6); CDP-diacylglycerol--glycerol-3-phosphate 3-phosphatidyltransferase (Pgs1, D4A5W8); Cardiolipin synthase (CMP-forming) (Crls1, Q5U2V5); Glycerol-3-phosphate dehydrogenase [NAD(+)] (Gpd1l, D3ZAP9); Glycerol-3-phosphate acyltransferase 2, mitochondrial (Gpat2, D3ZI76); 1-acylglycerol-3-phosphate O-acyltransferase 1

## Metabolites
CDP-DG(18:1(9Z)/18:1(9Z)); CDP-DG(22:5(7Z,10Z,13Z,16Z,19Z)/20:4(5Z,8Z,11Z,14Z)); CL(18:1(9Z)/18:1(9Z)/22:5(7Z,10Z,13Z,16Z,19Z)/20:4(5Z,8Z,11Z,14Z)); Coenzyme A; Cytidine monophosphate; Cytidine triphosphate; Dihydroxyacetone phosphate; Glycerol 3-phosphate; Hydrogen Ion; LPA(18:1(9Z)/0:0); NAD; NADH; Oleoyl-CoA; PA(18:1(9Z)/18:1(9Z)); PG(18:1(9Z)/18:1(9Z)); PGP(18:1(9Z)/18:1(9Z)); Phosphate; Pyrophosphate; Water

## Description
Cardiolipin (CL) is an important component of the inner mitochondrial membrane where it constitutes about 20% of the total lipid composition. It is essential for the optimal function of numerous enzymes that are involved in mitochondrial energy metabolism (Wikipedia). Cardiolipin biosynthesis occurs mainly in the mitochondria, but there also exists an alternative synthesis route for CDP-diacylglycerol that takes place in the endoplasmic reticulum. This second route may supplement this pathway. All membrane-localized enzymes are coloured dark green in the image. First, dihydroxyacetone phosphate (or glycerone phosphate) from glycolysis is used by the cytosolic enzyme glycerol-3-phosphate dehydrogenase [NAD(+)] to synthesize sn-glycerol 3-phosphate. Second, the mitochondrial outer membrane enzyme glycerol-3-phosphate acyltransferase esterifies an acyl-group to the sn-1 position of sn-glycerol 3-phosphate to form 1-acyl-sn-glycerol 3-phosphate (lysophosphatidic acid or LPA). Third, the enzyme 1-acyl-sn-glycerol-3-phosphate acyltransferase converts LPA into phosphatidic acid (PA or 1,2-diacyl-sn-glycerol 3-phosphate) by esterifying an acyl-group to the sn-2 position of the glycerol backbone. PA is then transferred to the inner mitochondrial membrane to continue cardiolipin synthesis. Fourth, magnesium-dependent phosphatidate cytidylyltransferase catalyzes the conversion of PA into CDP-diacylglycerol. Fifth, CDP-diacylglycerol--glycerol-3-phosphate 3-phosphatidyltransferase synthesizes phosphatidylglycerophosphate (PGP). Sixth, phosphatidylglycerophosphatase and protein-tyrosine phosphatase dephosphorylates PGP to form phosphatidylglycerol (PG). Last, cardiolipin synthase catalyzes the synthesis of cardiolipin by transferring a phosphatidyl group from a second CDP-diacylglycerol to PG. It requires a divalent metal cation cofactor.